Streptomycin biosynthesis in Lacticaseibacillus paracasei subsp. paracasei
Subsystem of Lactobacillus paracasei subsp. paracasei CNCM I-2877 (Tjmoutinho/Lactobacillus), a genome-scale metabolic model of Lacticaseibacillus paracasei subsp. paracasei. It holds 8 reactions and 10 genes.
The model file names no subsystems; reactions are grouped by the subsystem or pathway that their identifiers have in BiGG, VMH, KEGG or MetaCyc, so a group may be only a fragment of its pathway.

reaction | equation | compartment | EC | gene rule | PMID
dTTP:alpha-D-glucose-1-phosphate thymidylyltransferase | Glucose-1-phosphate + TTP <=> PPi + dTDPglucose | cytosol | 2.7.7.24 | 1256195_._3_._peg_._1469 | -
dTDPglucose 4,6-hydro-lyase | dTDPglucose => H2O + dTDP-4-oxo-6-deoxy-D-glucose | cytosol | 4.2.1.46 | 1256195_._3_._peg_._230 or 1256195_._3_._peg_._233 | -
dTDP-4-dehydro-6-deoxy-D-glucose 3,5-epimerase | dTDP-4-oxo-6-deoxy-D-glucose <=> dTDP-4-oxo-L-rhamnose | cytosol | 5.1.3.13 | 1256195_._3_._peg_._1470 | -
dTDP-6-deoxy-L-mannose:NADP+ 4-oxidoreductase | NADP + dTDP-rhamnose <=> NADPH + H+ + dTDP-4-oxo-L-rhamnose | cytosol | 1.1.1.133 | 1256195_._3_._peg_._234 or 1256195_._3_._peg_._234 | -
1D-myo-Inositol 3-phosphate phosphohydrolase | H2O + Inositol 3-phosphate => Phosphate + L-Inositol | cytosol | 3.1.3.25 | 1256195_._3_._peg_._1127 | -
myo-Inositol:NAD+ 2-oxidoreductase | NAD + L-Inositol <=> NADH + H+ + 2-Inosose | cytosol | 1.1.1.18 | 1256195_._3_._peg_._615 | -
ATP:streptomycin 6-phosphotransferase | ATP + Streptomycin <=> ADP + Streptomycin 6-phosphate | cytosol | 2.7.1.72 | 1256195_._3_._peg_._1882 or 1256195_._3_._peg_._362 | -
ATP:D-glucose 6-phosphotransferase | ATP + D-Glucose <=> ADP + H+ + D-glucose-6-phosphate | cytosol | 2.7.1.1, 2.7.1.2 | 1256195_._3_._peg_._1525 | -